One subsystem of Model Exported from COBRA Toolbox (emilpaulitz/PCM), a genome-scale metabolic model of an organism or community that the file does not name: 30 reactions and 10 genes.

reaction | equation | compartment | EC | gene rule | PMID
dihydrogeranylgeranyl-diphosphate:NADP+ oxidoreductase | NADPH + 4 H+, proton + Geranylgeranyl_diphosphate + 15.0863 prot_O48741 → NADP+ + Dihydrogeranylgeranyl diphosphate | chloroplast | 1.3.1.- | At1g03630 | -
tetrahydrogeranylgeranyl-diphosphate:NADP+ oxidoreductase | NADPH + H+, proton + Dihydrogeranylgeranyl diphosphate + 15.0863 prot_O48741 → NADP+ + Tetrahydrogeranylgeranyl diphosphate | chloroplast | 1.3.1.- | At1g03630 | -
phytyl-diphosphate:NADP+ oxidoreductase | NADPH + Tetrahydrogeranylgeranyl diphosphate + 15.0863 prot_O48741 → NADP+ + 2 H+, proton + [PR010401] Phytyl_diphosphate | chloroplast | 1.3.1.- | At1g03630 | -
dihydrogeranylgeranyl-diphosphate:NADP+ oxidoreductase | NADPH + 4 H+, proton + Geranylgeranyl_diphosphate + 14.3613 prot_Q42536 → NADP+ + Dihydrogeranylgeranyl diphosphate | chloroplast | 1.3.1.- | At5g54190 | -
tetrahydrogeranylgeranyl-diphosphate:NADP+ oxidoreductase | NADPH + H+, proton + Dihydrogeranylgeranyl diphosphate + 14.3613 prot_Q42536 → NADP+ + Tetrahydrogeranylgeranyl diphosphate | chloroplast | 1.3.1.- | At5g54190 | -
phytyl-diphosphate:NADP+ oxidoreductase | NADPH + Tetrahydrogeranylgeranyl diphosphate + 14.3613 prot_Q42536 → NADP+ + 2 H+, proton + [PR010401] Phytyl_diphosphate | chloroplast | 1.3.1.- | At5g54190 | -
dihydrogeranylgeranyl-diphosphate:NADP+ oxidoreductase | NADPH + 4 H+, proton + Geranylgeranyl_diphosphate + 3.60375 prot_Q9LMR3 → NADP+ + Dihydrogeranylgeranyl diphosphate | chloroplast | 1.3.1.- | At1g15710 | -
tetrahydrogeranylgeranyl-diphosphate:NADP+ oxidoreductase | NADPH + H+, proton + Dihydrogeranylgeranyl diphosphate + 3.60375 prot_Q9LMR3 → NADP+ + Tetrahydrogeranylgeranyl diphosphate | chloroplast | 1.3.1.- | At1g15710 | -
phytyl-diphosphate:NADP+ oxidoreductase | NADPH + Tetrahydrogeranylgeranyl diphosphate + 3.60375 prot_Q9LMR3 → NADP+ + 2 H+, proton + [PR010401] Phytyl_diphosphate | chloroplast | 1.3.1.- | At1g15710 | -
dihydrogeranylgeranyl-diphosphate:NADP+ oxidoreductase | NADPH + 4 H+, proton + Geranylgeranyl_diphosphate + 3.43906 prot_Q9ZUC1 → NADP+ + Dihydrogeranylgeranyl diphosphate | chloroplast | 1.3.1.- | At1g23740 | -
tetrahydrogeranylgeranyl-diphosphate:NADP+ oxidoreductase | NADPH + H+, proton + Dihydrogeranylgeranyl diphosphate + 3.43906 prot_Q9ZUC1 → NADP+ + Tetrahydrogeranylgeranyl diphosphate | chloroplast | 1.3.1.- | At1g23740 | -
phytyl-diphosphate:NADP+ oxidoreductase | NADPH + Tetrahydrogeranylgeranyl diphosphate + 3.43906 prot_Q9ZUC1 → NADP+ + 2 H+, proton + [PR010401] Phytyl_diphosphate | chloroplast | 1.3.1.- | At1g23740 | -
dihydrogeranylgeranyl-diphosphate:NADP+ oxidoreductase | NADPH + 4 H+, proton + Geranylgeranyl_diphosphate + 0.344018 prot_Q9CA67 → NADP+ + Dihydrogeranylgeranyl diphosphate | chloroplast | 1.3.1.- | At1g74470 | -
tetrahydrogeranylgeranyl-diphosphate:NADP+ oxidoreductase | NADPH + H+, proton + Dihydrogeranylgeranyl diphosphate + 0.344018 prot_Q9CA67 → NADP+ + Tetrahydrogeranylgeranyl diphosphate | chloroplast | 1.3.1.- | At1g74470 | -
phytyl-diphosphate:NADP+ oxidoreductase | NADPH + Tetrahydrogeranylgeranyl diphosphate + 0.344018 prot_Q9CA67 → NADP+ + 2 H+, proton + [PR010401] Phytyl_diphosphate | chloroplast | 1.3.1.- | At1g74470 | -
dihydrogeranylgeranyl-diphosphate:NADP+ oxidoreductase | NADPH + 4 H+, proton + Geranylgeranyl_diphosphate + 3.38368 prot_Q9SLA8 → NADP+ + Dihydrogeranylgeranyl diphosphate | chloroplast | 1.3.1.- | At2g05990 | -
tetrahydrogeranylgeranyl-diphosphate:NADP+ oxidoreductase | NADPH + H+, proton + Dihydrogeranylgeranyl diphosphate + 3.38368 prot_Q9SLA8 → NADP+ + Tetrahydrogeranylgeranyl diphosphate | chloroplast | 1.3.1.- | At2g05990 | -
phytyl-diphosphate:NADP+ oxidoreductase | NADPH + Tetrahydrogeranylgeranyl diphosphate + 3.38368 prot_Q9SLA8 → NADP+ + 2 H+, proton + [PR010401] Phytyl_diphosphate | chloroplast | 1.3.1.- | At2g05990 | -
dihydrogeranylgeranyl-diphosphate:NADP+ oxidoreductase | NADPH + 4 H+, proton + Geranylgeranyl_diphosphate + 21.834 prot_Q9LVI9 → NADP+ + Dihydrogeranylgeranyl diphosphate | chloroplast | 1.3.1.- | At3g17810 | -
tetrahydrogeranylgeranyl-diphosphate:NADP+ oxidoreductase | NADPH + H+, proton + Dihydrogeranylgeranyl diphosphate + 21.834 prot_Q9LVI9 → NADP+ + Tetrahydrogeranylgeranyl diphosphate | chloroplast | 1.3.1.- | At3g17810 | -
phytyl-diphosphate:NADP+ oxidoreductase | NADPH + Tetrahydrogeranylgeranyl diphosphate + 21.834 prot_Q9LVI9 → NADP+ + 2 H+, proton + [PR010401] Phytyl_diphosphate | chloroplast | 1.3.1.- | At3g17810 | -
dihydrogeranylgeranyl-diphosphate:NADP+ oxidoreductase | NADPH + 4 H+, proton + Geranylgeranyl_diphosphate + 10.2514 prot_Q9SV68 → NADP+ + Dihydrogeranylgeranyl diphosphate | chloroplast | 1.3.1.- | At4g13010 | -
tetrahydrogeranylgeranyl-diphosphate:NADP+ oxidoreductase | NADPH + H+, proton + Dihydrogeranylgeranyl diphosphate + 10.2514 prot_Q9SV68 → NADP+ + Tetrahydrogeranylgeranyl diphosphate | chloroplast | 1.3.1.- | At4g13010 | -
phytyl-diphosphate:NADP+ oxidoreductase | NADPH + Tetrahydrogeranylgeranyl diphosphate + 10.2514 prot_Q9SV68 → NADP+ + 2 H+, proton + [PR010401] Phytyl_diphosphate | chloroplast | 1.3.1.- | At4g13010 | -
dihydrogeranylgeranyl-diphosphate:NADP+ oxidoreductase | NADPH + 4 H+, proton + Geranylgeranyl_diphosphate + 5.46766 prot_P21218 → NADP+ + Dihydrogeranylgeranyl diphosphate | chloroplast | 1.3.1.- | At4g27440 | -
tetrahydrogeranylgeranyl-diphosphate:NADP+ oxidoreductase | NADPH + H+, proton + Dihydrogeranylgeranyl diphosphate + 5.46766 prot_P21218 → NADP+ + Tetrahydrogeranylgeranyl diphosphate | chloroplast | 1.3.1.- | At4g27440 | -
phytyl-diphosphate:NADP+ oxidoreductase | NADPH + Tetrahydrogeranylgeranyl diphosphate + 5.46766 prot_P21218 → NADP+ + 2 H+, proton + [PR010401] Phytyl_diphosphate | chloroplast | 1.3.1.- | At4g27440 | -
dihydrogeranylgeranyl-diphosphate:NADP+ oxidoreductase | NADPH + 4 H+, proton + Geranylgeranyl_diphosphate + 2.34378 prot_Q1H537 → NADP+ + Dihydrogeranylgeranyl diphosphate | chloroplast | 1.3.1.- | At5g18660 | -
tetrahydrogeranylgeranyl-diphosphate:NADP+ oxidoreductase | NADPH + H+, proton + Dihydrogeranylgeranyl diphosphate + 2.34378 prot_Q1H537 → NADP+ + Tetrahydrogeranylgeranyl diphosphate | chloroplast | 1.3.1.- | At5g18660 | -
phytyl-diphosphate:NADP+ oxidoreductase | NADPH + Tetrahydrogeranylgeranyl diphosphate + 2.34378 prot_Q1H537 → NADP+ + 2 H+, proton + [PR010401] Phytyl_diphosphate | chloroplast | 1.3.1.- | At5g18660 | -

Genes: At1g03630, At5g54190, At1g15710, At1g23740, At1g74470, At2g05990, At3g17810, At4g13010, At4g27440, At5g18660

Subsystem: MetaCyc:phytyl diphosphate biosynthesis